UTP and CTP dephosphorylation I in an organism or community that the file does not name
Subsystem of Rectum.out.p_ctg.gfa.seq.fa.len.circular.fa.058 (ParkinsonLab/ChickenGIT_modeling), a genome-scale metabolic model of an organism or community that the file does not name. It holds 3 reactions and 2 genes.

1. ATP phosphohydrolase (protein-secreting), EC 7.6.2.2, 3.6.3.44
   H2O + ATP → Phosphate + H+ + ADP  (cytosol)
   Genes: Rectum_out_p_ctg_gfa_seq_fa_len_circular_609114_610868

2. UTP:ammonia ligase(ADP-forming), EC 6.3.4.2
   ATP + NH3 + UTP → Phosphate + 2 H+ + ADP + CTP  (cytosol)
   Genes: Rectum_out_p_ctg_gfa_seq_fa_len_circular_458934_460508

3. UTP:L-glutamine amido-ligase (ADP-forming), EC 6.3.4.2
   H2O + ATP + L-Glutamine + UTP → Phosphate + 2 H+ + ADP + L-Glutamate + CTP  (cytosol)
   Genes: Rectum_out_p_ctg_gfa_seq_fa_len_circular_458934_460508

Genes: Rectum_out_p_ctg_gfa_seq_fa_len_circular_609114_610868, Rectum_out_p_ctg_gfa_seq_fa_len_circular_458934_460508